Butanoate metabolism in an organism or community that the file does not name
Subsystem of SRR9221928.asm1 (Gibbons-Lab/2021_microbiome_course_data), a genome-scale metabolic model of an organism or community that the file does not name. It holds 18 reactions and 16 genes.
The model file names no subsystems; reactions are grouped by the subsystem or pathway that their identifiers have in BiGG, VMH, KEGG or MetaCyc, so a group may be only a fragment of its pathway.

1. Alcohol dehydrogenase (butanol) NADP depnedent, EC 1.1.1.-, 1.1.1.1, 1.1.1.188, 1.1.1.2, 1.1.1.21
   Butanol + NADP+ => Butanal + H+ + NADPH  (cytosol)
   Genes: k141_102_100

2. Butanol synthase, EC 1.1.1.-
   Butanal + H+ + NADH <=> 1-Butanol + NAD+  (cytosol)
   Genes: k141_102_100 or k141_118_63 or k141_304_10 or k141_369_10 or k141_369_11

3. Butanol synthase (NADPH), EC 1.1.1.-, 1.1.1.1, 1.1.1.188, 1.1.1.2, 1.1.1.21
   Butanal + H+ + NADPH => 1-Butanol + NADP+  (cytosol)
   Genes: k141_102_100

4. 3-HYDROXYBUTYRATE-DEHYDROGENASE-RXN, EC 1.1.1.30
   (R)-3-Hydroxybutanoate + NAD+ <=> Acetoacetate + H+ + NADH  (cytosol)
   Genes: k141_369_10

5. R R  butanediol dehydrogenase, EC 1.1.1.4
   R R 2 3 Butanediol + NAD+ <=> R Acetoin + H+ + NADH  (cytosol)
   Genes: k141_129_72 or k141_293_236

6. Acetoin dehydrogenase, EC 1.1.1.303
   R Acetoin + NAD+ => Diacetyl + H+ + NADH  (cytosol)
   Genes: k141_293_232 or k141_369_10

7. ACTD_1
   Diacetyl + NADH + H+ => R Acetoin + NAD+  (cytosol)
   Genes: k141_303_258

8. Acetoin dehydrogenase
   R Acetoin + NADP+ => Diacetyl + H+ + NADPH  (cytosol)
   Genes: k141_369_10

9. SAOR
   Diacetyl + NADH + H+ => S-acetoin + NAD+  (cytosol)
   Genes: k141_303_258

10. AAAN
   Acetaldehyde + Acetyl-CoA + H+ + NADH <=> S-acetoin + CoA + NAD+  (cytosol)
   Genes: k141_102_107 and k141_174_64

11. Butyrate kinase, EC 2.7.2.7
   ATP + Butyrate (n-C4:0) <=> ADP + Butanoyl phosphate  (cytosol)

12. Phosphate butyryltransferase, EC 2.3.1.19
   Butanoyl-CoA + Phosphate <=> Butanoyl phosphate + CoA  (cytosol)
   Genes: k141_110_36

13. HCO3 equilibration reaction, EC 4.2.1.1
   CO2 + H2O <=> H+ + Bicarbonate  (cytosol)
   Genes: k141_118_61 or k141_393_293 (can also be spontaneous)

14. HMGL_2
   Hydroxymethylglutaryl CoA => Acetoacetate + Acetyl-CoA  (cytosol)
   Genes: k141_268_22

15. T2ECR
   Crotonoyl-CoA + H+ + NADPH => Butanoyl-CoA + NADP+  (cytosol)
   Genes: k141_122_86

16. BNOCA
   Butanoyl-CoA + H+ + NADPH => Butanal + CoA + NADP+  (cytosol)
   Genes: k141_102_100

17. Butyryl-coA reductase (NADH), EC 1.2.1.10, 1.2.1.57, 1.2.1.87
   Butanoyl-CoA + H+ + NADH => Butanal + CoA + NAD+  (cytosol)
   Genes: k141_102_100

18. VACOAI_2
   4 H+ + Vinylacetyl-CoA <=> Crotonyl-CoA  (cytosol)